Enterobacter-Hormaechei (paromita98/RECONSTRUCTION-OF-GENOME-SCALE-METABOLIC-MODEL): chitin degradation I (archaea)
Organism: Enterobacter hormaechei
7 reactions and 1 gene.

1. D-glucosamine-6-phosphate aminohydrolase (ketol isomerizing) (rxn00552_c0), EC 3.5.99.6, 5.3.1.10
   H2O + D-Glucosamine phosphate → NH3 + D-fructose-6-phosphate  (cytosol)
   Genes: NZ_CP035385_1_1288355_1287558

2. N-Acetyl-D-glucosamine amidohydrolase (rxn00891_c0), EC 3.5.1.33
   H2O + N-Acetyl-D-glucosamine ⇌ Acetate + GLUM  (cytosol)

3. N-Acetyl-D-glucosamine amidohydrolase (rxn15154_c0), EC 3.5.1.33
   H2O + N-Acetyl-beta-D-glucosamine ⇌ Acetate + beta-D-Glucosamine  (cytosol)

4. ADP:D-glucose 6-phosphotransferase (rxn04042_c0), EC 2.7.1.147
   D-Glucose + ADP → 2 H+ + AMP + D-glucose-6-phosphate  (cytosol)

5. D-glucosamine-6-phosphate aminohydrolase (ketol isomerizing) (rxn15061_c0), EC 3.5.99.6, 5.3.1.10
   H2O + D-Glucosamine phosphate → NH3 + 6-O-phosphonato-beta-D-fructofuranose  (cytosol)
   Genes: NZ_CP035385_1_1288355_1287558

6. ADP:D-glucose 6-phosphotransferase (rxn15953_c0), EC 2.7.1.147
   ADP + ALPHA-D-GLUCOSE → 2 H+ + AMP + 6-O-phosphonato-alpha-D-glucopyranose  (cytosol)

7. ADP:D-glucose 6-phosphotransferase (rxn15954_c0), EC 2.7.1.147
   beta-D-Glucose + ADP → 2 H+ + AMP + beta-D-Glucose 6-phosphate  (cytosol)